Cardiolipin Biosynthesis CL(i-12:0/i-20:0/a-15:0/i-24:0)[rac] (SMP0527535)

Organism: Mus musculus
Category: Metabolite Pathway / Metabolic

Description:
Cardiolipin (CL) is an important component of the inner mitochondrial membrane where it constitutes about 20% of the total lipid composition. It is essential for the optimal function of numerous enzymes that are involved in mitochondrial energy metabolism (Wikipedia). Cardiolipin biosynthesis occurs mainly in the mitochondria, but there also exists an alternative synthesis route for CDP-diacylglycerol that takes place in the endoplasmic reticulum. This second route may supplement this pathway. All membrane-localized enzymes are coloured dark green in the image. First, dihydroxyacetone phosphate (or glycerone phosphate) from glycolysis is used by the cytosolic enzyme glycerol-3-phosphate dehydrogenase [NAD(+)] to synthesize sn-glycerol 3-phosphate. Second, the mitochondrial outer membrane enzyme glycerol-3-phosphate acyltransferase esterifies an acyl-group to the sn-1 position of sn-glycerol 3-phosphate to form 1-acyl-sn-glycerol 3-phosphate (lysophosphatidic acid or LPA). Third, the enzyme 1-acyl-sn-glycerol-3-phosphate acyltransferase converts LPA into phosphatidic acid (PA or 1,2-diacyl-sn-glycerol 3-phosphate) by esterifying an acyl-group to the sn-2 position of the glycerol backbone. PA is then transferred to the inner mitochondrial membrane to continue cardiolipin synthesis. Fourth, magnesium-dependent phosphatidate cytidylyltransferase catalyzes the conversion of PA into CDP-diacylglycerol. Fifth, CDP-diacylglycerol--glycerol-3-phosphate 3-phosphatidyltransferase synthesizes phosphatidylglycerophosphate (PGP). Sixth, phosphatidylglycerophosphatase and protein-tyrosine phosphatase dephosphorylates PGP to form phosphatidylglycerol (PG). Last, cardiolipin synthase catalyzes the synthesis of cardiolipin by transferring a phosphatidyl group from a second CDP-diacylglycerol to PG. It requires a divalent metal cation cofactor.

Reactions among these elements:
1. Dihydroxyacetone phosphate + NADH => Glycerol 3-phosphate + NAD; enzyme: Glycerol-3-phosphate dehydrogenase [NAD(+)], cytoplasmic (Gpd1)
2. Isododecanoyl-CoA + Glycerol 3-phosphate => Coenzyme A + LysoPA(i-12:0/0:0); enzyme: Glycerol-3-phosphate acyltransferase
3. LysoPA(i-12:0/0:0) + Isoeicosanoyl-CoA => PA(i-12:0/i-20:0) + Coenzyme A; enzyme: 1-Acyl-sn-glycerol-3-phosphate acyltransferase epsilon
4. Cytidine triphosphate + PA(i-12:0/i-20:0) => Pyrophosphate + CDP-DG(i-12:0/i-20:0); enzyme: Phosphatidate cytidylyltransferase 2
5. CDP-DG(i-12:0/i-20:0) + Glycerol 3-phosphate => PGP(i-12:0/i-20:0) + Cytidine monophosphate; enzyme: CDP-diacylglycerol--glycerol-3-phosphate 3-phosphatidyltransferase, mitochondrial

Proteins:
Glycerol-3-phosphate dehydrogenase [NAD(+)], cytoplasmic (Gpd1, P13707); Glycerol-3-phosphate dehydrogenase [NAD(+)], cytoplasmic (Gpd1, Q5DTS5); 1-Acyl-sn-glycerol-3-phosphate acyltransferase epsilon (Agpat5, Q9D1E8); 1-acyl-sn-glycerol-3-phosphate acyltransferase epsilon (Agpat5, Q8CGN6); Phosphatidate cytidylyltransferase 2 (Cds2, Q99L43); Phosphatidate cytidylyltransferase 2 (Cds2, Q6NSU1); CDP-diacylglycerol--glycerol-3-phosphate 3-phosphatidyltransferase, mitochondrial (Pgs1, Q8BHF7); CDP-diacylglycerol--glycerol-3-phosphate 3-phosphatidyltransferase, mitochondrial (Pgs1, Q8R4R7); Phosphatidylglycerophosphatase and protein-tyrosine phosphatase 1 (Ptpmt1, Q66GT5); Phosphatidylglycerophosphatase and protein-tyrosine phosphatase 1 (Ptpmt1, Q9D622); Glycerol-3-phosphate acyltransferase; Cardiolipin synthase

Genes in the diagram:
Gpam, Crls1

Metabolites:
CDP-DG(a-15:0/i-24:0); CDP-DG(i-12:0/i-20:0); Coenzyme A; Cytidine monophosphate; Cytidine triphosphate; Dihydroxyacetone phosphate; Glycerol 3-phosphate; Hydrogen Ion; Isododecanoyl-CoA; Isoeicosanoyl-CoA; LysoPA(i-12:0/0:0); NAD; NADH; PA(i-12:0/i-20:0); PG(16:0/16:0); PGP(i-12:0/i-20:0); Phosphate; Pyrophosphate; Water

References:
PMID 3027100, PMID 3755721, PMID 3015943, PMID 1721057, PMID 16682971, PMID 16141072